One subsystem of Result_T_maritima_iTZ479 (ankueken/SCC), a genome-scale metabolic model of Thermotoga maritima MSB8: 4 reactions and 3 genes.

reaction | equation | compartment | EC | gene rule | PMID
alanine racemase | L-Alanine <-> D-Alanine | cytosol | 5.1.1.1 | - | -
e L-alanine-alpha-keto acid aminotransferase | L-Alanine + Oxaloacetate <-> L-Aspartate + Pyruvate | cytosol | 2.6.1.12 | TM_1400 | -
aspartate 1-decarboxylase | L-Aspartate + H+ -> beta-Alanine + CO2 | cytosol | 4.1.1.11, 4.1.1.15 | TM_0939 | -
L-aspartase | L-Aspartate <-> Fumarate + Ammonium | cytosol | 4.3.1.1 | TM_0444 | -

Genes: TM_0939, TM_1400, TM_0444

Subsystem: Alanine and Aspartate Metabolism